Path2Models BMID000000141021: Fatty acid biosynthesis
Organism: Borrelia afzelii (strain PKo)
1 reaction and 2 genes.
The model assigns no subsystems; reactions are grouped by the KEGG pathway of their KEGG reaction, so a group may be only a fragment of its pathway. Arrows are two-way because the pipeline did not curate directions.

1. Palmitate:CoA ligase (AMP-forming) (MNXR2003_i), EC 6.2.1.12, 6.2.1.3
   diphosphate(3-) + AMP + palmitoyl-CoA ⇌ palmitate + CoA + ATP  (intracellular)
   Genes: BAPKO_0139 or BAPKO_0624
   KEGG R01280

Genes: BAPKO_0139, BAPKO_0624